One subsystem of SRR9220351.asm1 (Gibbons-Lab/2021_microbiome_course_data), a genome-scale metabolic model of an organism or community that the file does not name: 3 reactions and 2 genes.
The model file names no subsystems; reactions are grouped by the subsystem or pathway that their identifiers have in BiGG, VMH, KEGG or MetaCyc, so a group may be only a fragment of its pathway.

- H2O + Thiamin monophosphate -> Phosphate + Thiamin in the cytosol. Thiamin phosphatase (EC 3.1.3.2), encoded by k141_193_47.
- ATP + Thiamin -> AMP + H+ + Thiamine diphosphate in the cytosol. Thiamine diphosphokinase (EC 2.7.6.2), encoded by k141_176_6.
- H2O + Thiamin -> 4-Amino-5-hydroxymethyl-2-methylpyrimidine + 4-Methyl-5-(2-hydroxyethyl)-thiazole + H+ in the cytosol. Thiaminase (EC 3.5.99.2), no gene assigned.

Genes: k141_193_47, k141_176_6

Subsystem: Thiamine metabolism